378_genome (pavan-kumar-s/community_modelling): S-adenosyl-L-methionine cycle II
Organism: an organism or community that the file does not name
6 reactions and 4 genes.

1. S-Adenosyl-L-homocysteine hydrolase (rxn00141_c0), EC 3.3.1.1
   H2O + S-Adenosyl-homocysteine <-> Adenosine + Homocysteine  (cytosol)
   Genes: NODE_2_467695_469092

2. 5-Methyltetrahydropteroyltri-L-glutamate:L-homocysteine S-methyltransferase (rxn03052_c0), EC 2.1.1.14
   Homocysteine + 5-Methyltetrahydropteroyltri-L-glutamate -> L-Methionine + Tetrahydropteroyltri-L-glutamate  (cytosol)

3. ATP:L-methionine S-adenosyltransferase (rxn00126_c0), EC 2.5.1.6, 2.4.2.13
   H2O + ATP + L-Methionine -> H+ + Phosphate + PPi + S-Adenosyl-L-methionine  (cytosol)
   Genes: NODE_1_2473735_2472452 or NODE_3_33973_34995

4. 5-methyltetrahydropteroyltri-L-glutamate:L-selenohomocysteine Se-methyltransferase (rxn16206_c0), EC 2.1.1.13
   5-Methyltetrahydropteroyltri-L-glutamate + Selenohomocysteine <-> Tetrahydropteroyltri-L-glutamate + Selenomethionine  (cytosol)
   Genes: NODE_1_1664676_1661095

5. ATP:L-selenomethione S-adenosyltransferase (rxn03264_c0), EC 2.5.1.6, 2.4.2.13
   H2O + ATP + Selenomethionine -> H+ + Phosphate + PPi + Se-Adenosylselenomethionine  (cytosol)
   Genes: NODE_1_2473735_2472452 or NODE_3_33973_34995

6. Se-Adenosylselenohomocysteine hydrolase (rxn03378_c0), EC 3.3.1.1
   H2O + Se-Adenosylselenohomocysteine <-> Adenosine + Selenohomocysteine  (cytosol)
   Genes: NODE_2_467695_469092

Genes: NODE_1_2473735_2472452, NODE_3_33973_34995, NODE_2_467695_469092, NODE_1_1664676_1661095